RA10 (SystemsBioinformatics/pub-data): 2-oxoglutarate decarboxylation to succinyl-CoA
Organism: Pseudomonas putida KT2440
3 reactions and 5 genes.

reaction | equation | compartment | EC | gene rule | PMID
RXN0-1147: dihydrolipoyllysine-residue succinyltransferase;dihydrolipoyltranssuccinylase | Oxo-glutarate-dehydrogenase-DH-lipoyl + succinyl-CoA <=> CoA + Oxo-glutarate-dehydro-suc-DH-lipoyl | system | 2.3.1.61 | PP_4188 or PP_4403 | -
RXN-7716: dihydrolipoamide dehydrogenase;dihydrolipoyltranssuccinylase N6-(dihydrolipoyl)lysine:NAD+ oxidoreductase;dihydrolipoyl dehydrogenase;dihydrolipoate dehydrogenase | NAD+ + Oxo-glutarate-dehydrogenase-DH-lipoyl <=> NADH + Oxo-glutarate-dehydrogenase-lipoyl + H+ | system | 1.8.1.4 | PP_4187 or PP_4404 | 13767908, 13471525, 16746974, 10966480
2OXOGLUTDECARB-RXN: oxoglutarate dehydrogenase;2-oxoglutarate decarboxylase | 2-oxoglutarate + Oxo-glutarate-dehydrogenase-lipoyl + H+ => CO2 + Oxo-glutarate-dehydro-suc-DH-lipoyl | system | 1.2.4.2 | PP_4189 | -

Genes: PP_4189, PP_4188, PP_4403, PP_4187, PP_4404